Model Exported from COBRA Toolbox (emilpaulitz/PCM): MetaCyc:myo-inositol biosynthesis
Organism: an organism or community that the file does not name
3 reactions and 2 genes.

1. 1D-myo-inositol-3-phosphate lyase (isomerizing), EC 5.5.1.4
   D-Glucose 6-phosphate + 0.448082 prot_standard => 1D-myo-Inositol 3-phosphate  (chloroplast)
   Rhea 10716, 10717; KEGG R07324; MetaNetX MNXR195410

2. 1D-myo-inositol 3-phosphate phosphohydrolase, EC 3.1.3.25
   H2O, water + 1D-myo-Inositol 3-phosphate + 0.0419206 prot_Q94F00 => Orthophosphate + 2 H+, proton + myo-Inositol  (chloroplast)
   Genes: At1g31190
   Rhea 30739, 30740; KEGG R01187; MetaNetX MNXR195409
   Note: Imported from aragem model, gpr from Uniprot

3. 1D-myo-inositol 3-phosphate phosphohydrolase, EC 3.1.3.25
   H2O, water + 1D-myo-Inositol 3-phosphate + 0.03963 prot_Q6NPM8 => Orthophosphate + 2 H+, proton + myo-Inositol  (chloroplast)
   Genes: At4g39120
   Rhea 30739, 30740; KEGG R01187; MetaNetX MNXR195409
   Note: Imported from aragem model, gpr from Uniprot

Genes: At1g31190, At4g39120